One subsystem of Model Exported from COBRA Toolbox (emilpaulitz/PCM), a genome-scale metabolic model of Arabidopsis thaliana: 7 reactions and 8 genes.

1. L-cysteine:[enzyme]-cysteine sulfurtransferase, EC 2.8.1.7
   Cysteine + [Enzyme]-cysteine ⇌ L-Alanine + [Enzyme]-S-sulfanylcysteine  (chloroplast)
   Genes: CPNIFS [AT1G08490] or lcl_NC_003070.9_prot_NP_172325.2_1572

2. 2-methyl-4-amino-5-hydroxymethylpyrimidine-diphosphate:4-methyl-5-(2-phosphoethyl)-thiazole 2-methyl-4-aminopyridine-5-methenyltransferase, EC 2.5.1.3
   4-Amino-5-hydroxymethyl-2-methylpyrimidine diphosphate + 4-Methyl-5-(2-phosphooxyethyl)thiazole → Diphosphate, Pyrophosphate + Thiamin monophosphate  (chloroplast)
   Genes: lcl_NC_003070.9_prot_NP_173707.2_4308
   Note: Imported from aragem model, gpr from Uniprot

3. ATP:thiamin-phosphate phosphotransferase, EC 2.7.4.16
   Adenosine 5-triphosphate + Thiamin monophosphate → Adenosine 5-diphosphate + ThPP, Thiamine pyrophosphate  (chloroplast)
   Genes: unknown gene
   Note: Evidence and GPR from Uniprot or BRENDA

4. 2-methyl-4-amino-5-hydroxymethylpyrimidine-diphosphate:2-(2-carboxy-4-methylthiazol-5-yl)ethyl phosphate 2-methyl-4-aminopyrimidine-5-methenyltransferase, EC 2.5.1.3
   4-Amino-5-hydroxymethyl-2-methylpyrimidine diphosphate + 2-(2-Carboxy-4-methylthiazol-5-yl)ethyl phosphate → CO2, carbon dioxide + Diphosphate, Pyrophosphate + Thiamin monophosphate  (chloroplast)
   Genes: lcl_NC_003070.9_prot_NP_173707.2_4308
   Note: Imported from aragem model, gpr from Uniprot

5. 5-amino-1-(5-phospho-D-ribosyl)imidazole formate-lyase (decarboxylating, 4-amino-2-methyl-5-phosphomethylpyrimidine-forming), EC 4.1.99.17
   S-Adenosylmethionine + 5-Aminoimidazole ribonucleotide ⇌ Formate + L-Methionine + H+, proton + 5'-Deoxyadenosine + 4-Amino-2-methyl-5-(phosphooxymethyl)pyrimidine + CO  (chloroplast)
   Genes: THIC [AT2G29630] or lcl_NC_003071.7_prot_NP_001189634.1_3957 or lcl_NC_003071.7_prot_NP_001325132.1_3958 or lcl_NC_003071.7_prot_NP_180524.1_3955 or lcl_NC_003071.7_prot_NP_850135.1_3956

6. ATP:4-amino-5-hydroxymethyl-2-methylpyrimidine 5-phosphotransferase, EC 2.7.1.49
   Adenosine 5-triphosphate + H+, proton + 4-Amino-5-hydroxymethyl-2-methylpyrimidine → Adenosine 5-diphosphate + 4-Amino-2-methyl-5-(phosphooxymethyl)pyrimidine  (chloroplast)
   Genes: lcl_NC_003070.9_prot_NP_173707.2_4308
   Note: Imported from aragem model, gpr from Uniprot

7. thiamin hydrolase, EC 3.5.99.2
   H2O, water + Thiamine → H+, proton + 4-Amino-5-hydroxymethyl-2-methylpyrimidine + 5-(2-Hydroxyethyl)-4-methylthiazole  (chloroplast)
   Genes: unknown gene
   Note: Evidence and GPR from Uniprot or BRENDA

Genes: CPNIFS, lcl_NC_003070.9_prot_NP_172325.2_1572, lcl_NC_003070.9_prot_NP_173707.2_4308, THIC, lcl_NC_003071.7_prot_NP_001189634.1_3957, lcl_NC_003071.7_prot_NP_001325132.1_3958, lcl_NC_003071.7_prot_NP_180524.1_3955, lcl_NC_003071.7_prot_NP_850135.1_3956

Subsystem: Thiamine metabolism